Pathway: Amino sugar and nucleotide sugar metabolism - Haemophilus influenzae R2846 (nontypeable)
KEGG pathway hie00520
Organism: Haemophilus influenzae R2846 (nontypeable) (Prokaryotes > Bacteria > other Gammaproteobacteria > Haemophilus)
Derived from the reference map by orthology, which does not show that the pathway is active here.
Class: Metabolism > Glycan biosynthesis and metabolism

[UDP-MurNAc biosynthesis, Fru-6P => UDP-MurNAc (module M00995, complete in this genome)]
Step 1: D-Fructose 6-phosphate => D-Glucosamine 6-phosphate. L-Glutamine + D-Fructose 6-phosphate <=> L-Glutamate + D-Glucosamine 6-phosphate (R00768, EC 2.6.1.16). Catalysed by glutamine---fructose-6-phosphate transaminase (isomerizing): glmS (R2846_0151).
Step 2: D-Glucosamine 6-phosphate <=> alpha-D-Glucosamine 1-phosphate. alpha-D-Glucosamine 1-phosphate <=> D-Glucosamine 6-phosphate (R02060, EC 5.4.2.10). Catalysed by phosphoglucosamine mutase: glmM (R2846_0940).
Step 3: alpha-D-Glucosamine 1-phosphate => N-Acetyl-alpha-D-glucosamine 1-phosphate. Acetyl-CoA + alpha-D-Glucosamine 1-phosphate <=> CoA + N-Acetyl-alpha-D-glucosamine 1-phosphate (R05332, EC 2.3.1.157). Catalysed by bifunctional UDP-N-acetylglucosamine pyrophosphorylase / glucosamine-1-phosphate N-acetyltransferase: glmU (R2846_1698).
Step 4: N-Acetyl-alpha-D-glucosamine 1-phosphate => UDP-N-acetyl-alpha-D-glucosamine. UTP + N-Acetyl-alpha-D-glucosamine 1-phosphate <=> Diphosphate + UDP-N-acetyl-alpha-D-glucosamine (R00416, EC 2.7.7.23). Catalysed by bifunctional UDP-N-acetylglucosamine pyrophosphorylase / glucosamine-1-phosphate N-acetyltransferase: glmU.
Step 5: UDP-N-acetyl-alpha-D-glucosamine => UDP-N-acetyl-3-(1-carboxyvinyl)-D-glucosamine. Phosphoenolpyruvate + UDP-N-acetyl-alpha-D-glucosamine <=> UDP-N-acetyl-3-(1-carboxyvinyl)-D-glucosamine + Orthophosphate (R00660, EC 2.5.1.7). Catalysed by UDP-N-acetylglucosamine 1-carboxyvinyltransferase: murA (R2846_1257).
Step 6: UDP-N-acetyl-3-(1-carboxyvinyl)-D-glucosamine => UDP-N-acetylmuramate. UDP-N-acetylmuramate + NAD+ <=> UDP-N-acetyl-3-(1-carboxyvinyl)-D-glucosamine + NADH + H+ (R03191, EC 1.3.1.98). Catalysed by UDP-N-acetylmuramate dehydrogenase: murB (R2846_0317). Alternatively: UDP-N-acetylmuramate + NADP+ <=> UDP-N-acetyl-3-(1-carboxyvinyl)-D-glucosamine + NADPH + H+ (R03192, EC 1.3.1.98). Catalysed by UDP-N-acetylmuramate dehydrogenase: murB.

[UDP-Gal biosynthesis, Gal => UDP-Gal (module M00554, complete in this genome)]
Step 1: alpha-D-Galactose => alpha-D-Galactose 1-phosphate. ATP + alpha-D-Galactose <=> ADP + alpha-D-Galactose 1-phosphate (R01092, EC 2.7.1.6). Catalysed by galactokinase: galK (R2846_1508).
Step 2: alpha-D-Galactose 1-phosphate <=> UDP-alpha-D-galactose. UDP-glucose + alpha-D-Galactose 1-phosphate <=> D-Glucose 1-phosphate + UDP-alpha-D-galactose (R00955, EC 2.7.7.12). Catalysed by UDPglucose--hexose-1-phosphate uridylyltransferase: galT (R2846_1507).

[Further reactions]
* D-Glucose 1-phosphate <=> UDP-glucose. UTP + D-Glucose 1-phosphate <=> Diphosphate + UDP-glucose (R00289, EC 2.7.7.9). Catalysed by UTP--glucose-1-phosphate uridylyltransferase: galU (R2846_1515).
* N-Acetyl-D-glucosamine => N-Acetyl-D-glucosamine 6-phosphate. ATP + N-Acetyl-D-glucosamine <=> ADP + N-Acetyl-D-glucosamine 6-phosphate (R01201, EC 2.7.1.59). Catalysed by N-acetylglucosamine kinase: nagK (R2846_0457).
* D-Mannose 6-phosphate <=> D-Mannose 1-phosphate (R01818, EC 5.4.2.8). Catalysed by phosphomannomutase: pgmB (R2846_1585).
* UDP-glucose <=> UDP-alpha-D-galactose (R00291, EC 5.1.3.2). Catalysed by UDP-glucose 4-epimerase: galE (R2846_0226).
* D-Glucosamine 6-phosphate => D-Fructose 6-phosphate. D-Glucosamine 6-phosphate + H2O <=> D-Fructose 6-phosphate + Ammonia (R00765, EC 3.5.99.6). Catalysed by glucosamine-6-phosphate deaminase: nagB (R2846_0496).
* N-Acetyl-D-mannosamine => N-Acetyl-D-mannosamine 6-phosphate. ATP + N-Acetyl-D-mannosamine <=> ADP + N-Acetyl-D-mannosamine 6-phosphate (R02705, EC 2.7.1.60). Catalysed by N-acylmannosamine kinase: nanK (R2846_0493).
* N-Acetyl-D-mannosamine 6-phosphate <=> N-Acetyl-D-glucosamine 6-phosphate. N-Acetyl-D-glucosamine 6-phosphate <=> N-Acetyl-D-mannosamine 6-phosphate (R02087, EC 5.1.3.9). Catalysed by N-acylglucosamine-6-phosphate 2-epimerase: nanE (R2846_0492).
* N-Acetyl-D-glucosamine 6-phosphate => D-Glucosamine 6-phosphate. N-Acetyl-D-glucosamine 6-phosphate + H2O <=> D-Glucosamine 6-phosphate + Acetate (R02059, EC 3.5.1.25). Catalysed by N-acetylglucosamine-6-phosphate deacetylase: nagA (R2846_0497).
* N-Acetyl-D-glucosamine => N-Acetyl-D-glucosamine 6-phosphate. Protein N(pi)-phospho-L-histidine + N-Acetyl-D-glucosamine <=> Protein histidine + N-Acetyl-D-glucosamine 6-phosphate (R05199, EC 2.7.1.193). Catalysed by sugar PTS system EIIA component: crr (R2846_0680).
* N-Acetylmuramate => N-Acetylmuramic acid 6-phosphate. N-Acetylmuramate + Protein N(pi)-phospho-L-histidine <=> N-Acetylmuramic acid 6-phosphate + Protein histidine (R08559, EC 2.7.1.192). Catalysed by sugar PTS system EIIA component: crr.
* alpha-D-Glucose 6-phosphate <=> beta-D-Fructose 6-phosphate (R02740, EC 5.3.1.9). Catalysed by glucose-6-phosphate isomerase: pgi (R2846_1052).
* alpha-D-Glucose 6-phosphate <=> D-Fructose 6-phosphate (R13199, EC 5.3.1.9). Catalysed by glucose-6-phosphate isomerase: pgi.
* D-Glucose 1-phosphate <=> ADP-glucose. ATP + D-Glucose 1-phosphate <=> Diphosphate + ADP-glucose (R00948, EC 2.7.7.27). Catalysed by glucose-1-phosphate adenylyltransferase: glgC (R2846_0838).
* D-Glucose => alpha-D-Glucose 6-phosphate. Protein N(pi)-phospho-L-histidine + D-Glucose <=> Protein histidine + alpha-D-Glucose 6-phosphate (R02738, EC 2.7.1.199). Catalysed by sugar PTS system EIIA component: crr.

[Compounds on the reference map, across all species]
UDP-glucose; D-Glucose; UDP-N-acetyl-alpha-D-glucosamine; UDP-alpha-D-galactose; D-Fructose 6-phosphate; D-Fructose; GDP-mannose; D-Glucose 1-phosphate; N-Acetyl-D-glucosamine; D-Mannose; UDP-glucuronate; D-Xylose; UDP-D-xylose; D-Glucuronate; UDP-N-acetyl-D-galactosamine; D-Arabinose; L-Arabinose; alpha-D-Glucose; D-Mannose 6-phosphate; GDP-L-fucose; D-Glucosamine; D-Galacturonate; D-Glucosamine 6-phosphate; N-Acetyl-D-glucosamine 6-phosphate; GDP-glucose; alpha-D-Galactose 1-phosphate; Chitin; ADP-glucose; CDP-glucose; UDP-D-galacturonate; D-Mannose 1-phosphate; N-Acetyl-D-mannosamine; alpha-D-Glucose 6-phosphate; Pectin; Chitosan; dTDP-glucose; UDP-L-arabinose; GDP-D-mannuronate; alpha-D-Galactose; L-Fucose; UDP-N-acetylmuramate; N-Acetyl-D-galactosamine; UDP-N-acetyl-D-mannosamine; UDP-apiose; Chitobiose; D-Galactosamine; GDP-L-galactose; 1,4-beta-D-Xylan; Arabinan; N-Acetylmuramate; L-Fucose 1-phosphate; UDP-alpha-D-galactofuranose; alpha-D-Xylose 1-phosphate; beta-L-Arabinose 1-phosphate; 1-Phospho-alpha-D-galacturonate; N-Acetyl-D-mannosamine 6-phosphate; N-Acetyl-alpha-D-glucosamine 1-phosphate; UDP-N-acetyl-3-(1-carboxyvinyl)-D-glucosamine; D-Glucuronate 1-phosphate; D-Glucosaminide; alpha-D-Glucosamine 1-phosphate; N-Acetyl-D-galactosamine 6-phosphate; D-Galactosamine 6-phosphate; UDP-6-sulfoquinovose; GDP-L-gulose; alpha-D-Arabinopyranose 1-phosphate; N-Acetylmuramic acid 6-phosphate; GDP-D-arabinopyranose; N-Acetyl-alpha-D-galactosamine 1-phosphate; UDP-L-arabinofuranose; 1,6-Anhydro-N-acetyl-beta-muramate; N-Acetylmuramic acid alpha-1-phosphate; alpha-D-Galactosamine 1-phosphate

[Modules complete in this genome]
* UDP-Gal biosynthesis, Gal => UDP-Gal (M00554)
* UDP-GlcNAc biosynthesis, prokaryotes, Fru-6P => UDP-GlcNAc (M00909)
* UDP-MurNAc biosynthesis, Fru-6P => UDP-MurNAc (M00995)

[Related pathways]
* Glycolysis / Gluconeogenesis; Pentose and glucuronate interconversions; Fructose and mannose metabolism; Galactose metabolism; Starch and sucrose metabolism; Streptomycin biosynthesis; Lipopolysaccharide biosynthesis; Biosynthesis of various nucleotide sugars; Peptidoglycan biosynthesis
